One subsystem of AGORA2 Peptostreptococcus anaerobius DSM 2949, a genome-scale metabolic model of Peptostreptococcus anaerobius DSM 2949, version 2.01: 4 reactions and 2 genes.
Reactions are grouped by the subsystem they have in other AGORA2 strains.

1. Dihydrouracil Dehydrogenase (NADP) (5,6-dihydro-fluorouracil)
   5,6-Dihydro-5-fluorouracil + NADP+ <=> 5-Fluorouracil + H+ + NADPH  (cytoplasm)
   Genes: 1122950.3.1084_36.peg

2. Chloramphenicol Microbiota nitroreduction
   Chloramphenicol + H+ + NADPH <=> H2O + NADP+ + Nitrosochloramphenicol  (cytoplasm)
   Genes: 1122950.3.510.peg

3. Clonazepam Microbiota nitroreduction
   Clonazepam + 3 H+ + 3 NADPH <=> 7-Aminoclonazepam + 2 H2O + 3 NADP+  (cytoplasm)
   Genes: 1122950.3.510.peg

4. Nitrazepam Microbiota nitroreduction
   3 H+ + 3 NADPH + Nitrazepam, Benzalin, Neozepam <=> 7-Amino Nitrozepam + 2 H2O + 3 NADP+  (cytoplasm)
   Genes: 1122950.3.510.peg

Subsystem: Drug metabolism